One subsystem of Path2Models BMID000000142504, a genome-scale metabolic model of Enterococcus faecalis str. Symbioflor 1: 9 reactions and 3 genes.
The model assigns no subsystems; reactions are grouped by the KEGG pathway of their KEGG reaction, so a group may be only a fragment of its pathway. Arrows are two-way because the pipeline did not curate directions.

- 3-methyl-2-oxobutanoate + L-alanine zwitterion ⇌ L-valine zwitterion + pyruvate in the intracellular. L-Valine:pyruvate aminotransferase (EC 2.6.1.66), encoded by EFS1_1132 or EFS1_1603.
- H(+) + 2-oxobutanoate + pyruvate ⇌ (S)-2-hydroxy-2-ethyl-3-oxobutanoate + CO(2) in the intracellular. pyruvate:2-oxobutanoate acetaldehydetransferase (decarboxylating) (EC 2.2.1.6, 4.1.3.18), encoded by EFS1_1037.
- H(+) + 2 pyruvate ⇌ CO(2) + 2-acetyllactate in the intracellular. pyruvate:pyruvate acetaldehydetransferase (decarboxylating) (EC 2.2.1.6, 4.1.3.18), encoded by EFS1_1037.
- 3-methyl-2-oxobutanoate + L-glutamate ⇌ L-valine zwitterion + 2-oxoglutarate in the intracellular. L-Valine:2-oxoglutarate aminotransferase (EC 2.6.1.42, 2.6.1.6), encoded by EFS1_1603 or EFS1_1132.
- 2-oxoglutarate + L-isoleucine zwitterion ⇌ (S)-3-methyl-2-oxovalerate + L-glutamate in the intracellular. L-Isoleucine:2-oxoglutarate aminotransferase (EC 2.6.1.42, 2.6.1.67), encoded by EFS1_1603.
- H2O + L-isoleucine zwitterion + NAD(+) ⇌ H(+) + NADH(2-) + NH4(+) + (S)-3-methyl-2-oxovalerate in the intracellular. L-Isoleucine:NAD+ oxidoreductase(deaminating) (EC 1.4.1.9), encoded by EFS1_1603.
- H(+) + NADH(2-) + NH4(+) + 4-methyl-2-oxopentanoate ⇌ L-leucine zwitterion + H2O + NAD(+) in the intracellular. L-leucine:NAD+ oxidoreductase (deaminating) (EC 1.4.1.9), encoded by EFS1_1603.
- 4-methyl-2-oxopentanoate + L-glutamate ⇌ L-leucine zwitterion + 2-oxoglutarate in the intracellular. L-Leucine:2-oxoglutarate aminotransferase (EC 2.6.1.42, 2.6.1.6, 2.6.1.67), encoded by EFS1_1603.
- H(+) + NADH(2-) + NH4(+) + 3-methyl-2-oxobutanoate ⇌ L-valine zwitterion + H2O + NAD(+) in the intracellular. L-Valine:NAD+ oxidoreductase(deaminating) (EC 1.4.1.23, 1.4.1.9), encoded by EFS1_1132 or EFS1_1603.

Subsystem: Valine, leucine and isoleucine biosynthesis